Pathway: Homologous recombination - Synechococcus sp. WH 8101
KEGG pathway synu03440
Organism: Synechococcus sp. WH 8101 (Prokaryotes > Bacteria > Cyanobacteriota > Synechococcus)
Genes are placed on KEGG's reference pathway by orthology. The organism may not use every step.
Only part of this genome's gene assignments is listed here.
Class: Genetic Information Processing > Replication and repair

[Genes]
* SynWH8101_2263: Polyribonucleotide nucleotidyltransferase [K00962; EC 2.7.7.8]
* SynWH8101_1673: DNA primase [K02316; EC 2.7.7.101]
* SynWH8101_2586: DNA polymerase III delta prime subunit [K02341; EC 2.7.7.7]
* SynWH8101_0212: ATPase AAA [K03657; EC 5.6.2.4]
